A KEGG organism pathway
Organism: Klebsiella pneumoniae PMK1 (Prokaryotes > Bacteria > Enterobacteria > Klebsiella)
Derived from the reference map by orthology, which does not show that the pathway is active here.

[Reactions]
UDP-N-acetyl-alpha-D-glucosamine => UDP-N-acetyl-3-(1-carboxyvinyl)-D-glucosamine. Phosphoenolpyruvate + UDP-N-acetyl-alpha-D-glucosamine <=> UDP-N-acetyl-3-(1-carboxyvinyl)-D-glucosamine + Orthophosphate (R00660, EC 2.5.1.7). Catalysed by UDP-N-acetylglucosamine 1-carboxyvinyltransferase: murA (PMK1_01107).
UDP-N-acetyl-3-(1-carboxyvinyl)-D-glucosamine => UDP-N-acetylmuramate. UDP-N-acetylmuramate + NAD+ <=> UDP-N-acetyl-3-(1-carboxyvinyl)-D-glucosamine + NADH + H+ (R03191, EC 1.3.1.98). Catalysed by UDP-N-acetylmuramate dehydrogenase: murB (PMK1_01834).
UDP-N-acetylmuramate => UDP-N-acetylmuramoyl-L-alanine. ATP + UDP-N-acetylmuramate + L-Alanine <=> ADP + Orthophosphate + UDP-N-acetylmuramoyl-L-alanine (R03193, EC 6.3.2.8). Catalysed by UDP-N-acetylmuramate--alanine ligase: murC (PMK1_02403).
UDP-N-acetylmuramoyl-L-alanine => UDP-N-acetylmuramoyl-L-alanyl-D-glutamate. ATP + UDP-N-acetylmuramoyl-L-alanine + D-Glutamate <=> ADP + Orthophosphate + UDP-N-acetylmuramoyl-L-alanyl-D-glutamate (R02783, EC 6.3.2.9). Catalysed by UDP-N-acetylmuramoylalanine--D-glutamate ligase: murD (PMK1_02400).
UDP-N-acetylmuramoyl-L-alanyl-gamma-D-glutamyl-L-lysine + D-Alanyl-D-alanine => UDPMurNAc(oyl-L-Ala-D-gamma-Glu-L-Lys-D-Ala-D-Ala). ATP + UDP-N-acetylmuramoyl-L-alanyl-gamma-D-glutamyl-L-lysine + D-Alanyl-D-alanine <=> ADP + Orthophosphate + UDPMurNAc(oyl-L-Ala-D-gamma-Glu-L-Lys-D-Ala-D-Ala) (R04573, EC 6.3.2.10). Catalysed by UDP-N-acetylmuramoyl-tripeptide--D-alanyl-D-alanine ligase: murF (PMK1_02398).
UDPMurNAc(oyl-L-Ala-D-gamma-Glu-L-Lys-D-Ala-D-Ala) + di-trans,poly-cis-Undecaprenyl phosphate => MurAc(oyl-L-Ala-D-gamma-Glu-L-Lys-D-Ala-D-Ala)-diphospho-undecaprenol. UDPMurNAc(oyl-L-Ala-D-gamma-Glu-L-Lys-D-Ala-D-Ala) + di-trans,poly-cis-Undecaprenyl phosphate <=> UMP + MurAc(oyl-L-Ala-D-gamma-Glu-L-Lys-D-Ala-D-Ala)-diphospho-undecaprenol (R05629, EC 2.7.8.13). Catalysed by phospho-N-acetylmuramoyl-pentapeptide-transferase: mraY (PMK1_02399).
MurAc(oyl-L-Ala-D-gamma-Glu-L-Lys-D-Ala-D-Ala)-diphospho-undecaprenol => Undecaprenyl-diphospho-N-acetylmuramoyl-(N-acetylglucosamine)-L-alanyl-gamma-D-glutamyl-L-lysyl-D-alanyl-D-alanine. MurAc(oyl-L-Ala-D-gamma-Glu-L-Lys-D-Ala-D-Ala)-diphospho-undecaprenol + UDP-N-acetyl-alpha-D-glucosamine <=> Undecaprenyl-diphospho-N-acetylmuramoyl-(N-acetylglucosamine)-L-alanyl-gamma-D-glutamyl-L-lysyl-D-alanyl-D-alanine + UDP (R05662, EC 2.4.1.227). Catalysed by UDP-N-acetylglucosamine--N-acetylmuramyl-(pentapeptide) pyrophosphoryl-undecaprenol N-acetylglucosamine transferase: murG (PMK1_02402).
UDP-N-acetylmuramoyl-L-alanyl-D-glutamate => UDP-N-acetylmuramoyl-L-alanyl-gamma-D-glutamyl-meso-2,6-diaminopimelate. ATP + UDP-N-acetylmuramoyl-L-alanyl-D-glutamate + meso-2,6-Diaminoheptanedioate <=> ADP + Orthophosphate + UDP-N-acetylmuramoyl-L-alanyl-gamma-D-glutamyl-meso-2,6-diaminopimelate (R02788, EC 6.3.2.13). Catalysed by UDP-N-acetylmuramoyl-L-alanyl-D-glutamate--2,6-diaminopimelate ligase: murE (PMK1_02397).
UDP-N-acetylmuramoyl-L-alanyl-gamma-D-glutamyl-meso-2,6-diaminopimelate + D-Alanyl-D-alanine => UDP-N-acetylmuramoyl-L-alanyl-D-glutamyl-6-carboxy-L-lysyl-D-alanyl-D-alanine. ATP + UDP-N-acetylmuramoyl-L-alanyl-gamma-D-glutamyl-meso-2,6-diaminopimelate + D-Alanyl-D-alanine <=> ADP + Orthophosphate + UDP-N-acetylmuramoyl-L-alanyl-D-glutamyl-6-carboxy-L-lysyl-D-alanyl-D-alanine (R04617, EC 6.3.2.10). Catalysed by UDP-N-acetylmuramoyl-tripeptide--D-alanyl-D-alanine ligase: murF.
UDP-N-acetylmuramoyl-L-alanyl-D-glutamyl-6-carboxy-L-lysyl-D-alanyl-D-alanine + di-trans,poly-cis-Undecaprenyl phosphate => Undecaprenyl-diphospho-N-acetylmuramoyl-L-alanyl-D-glutamyl-meso-2,6-diaminopimeloyl-D-alanyl-D-alanine. UDP-N-acetylmuramoyl-L-alanyl-D-glutamyl-6-carboxy-L-lysyl-D-alanyl-D-alanine + di-trans,poly-cis-Undecaprenyl phosphate <=> UMP + Undecaprenyl-diphospho-N-acetylmuramoyl-L-alanyl-D-glutamyl-meso-2,6-diaminopimeloyl-D-alanyl-D-alanine (R05630, EC 2.7.8.13). Catalysed by phospho-N-acetylmuramoyl-pentapeptide-transferase: mraY.
Undecaprenyl-diphospho-N-acetylmuramoyl-L-alanyl-D-glutamyl-meso-2,6-diaminopimeloyl-D-alanyl-D-alanine => Undecaprenyl-diphospho-N-acetylmuramoyl-(N-acetylglucosamine)-L-alanyl-D-glutamyl-meso-2,6-diaminopimeloyl-D-alanyl-D-alanine. Undecaprenyl-diphospho-N-acetylmuramoyl-L-alanyl-D-glutamyl-meso-2,6-diaminopimeloyl-D-alanyl-D-alanine + UDP-N-acetyl-alpha-D-glucosamine <=> Undecaprenyl-diphospho-N-acetylmuramoyl-(N-acetylglucosamine)-L-alanyl-D-glutamyl-meso-2,6-diaminopimeloyl-D-alanyl-D-alanine + UDP (R05032, EC 2.4.1.227). Catalysed by UDP-N-acetylglucosamine--N-acetylmuramyl-(pentapeptide) pyrophosphoryl-undecaprenol N-acetylglucosamine transferase: murG.
UDP-N-acetyl-3-(1-carboxyvinyl)-D-glucosamine => UDP-N-acetylmuramate. UDP-N-acetylmuramate + NADP+ <=> UDP-N-acetyl-3-(1-carboxyvinyl)-D-glucosamine + NADPH + H+ (R03192, EC 1.3.1.98). Catalysed by UDP-N-acetylmuramate dehydrogenase: murB.
D-Alanine <=> D-Alanyl-D-alanine. ATP + 2 D-Alanine <=> ADP + Orthophosphate + D-Alanyl-D-alanine (R01150, EC 6.3.2.4). Catalysed by D-alanine-D-alanine ligase: ddlB (PMK1_02404), ddlA (PMK1_02651).
trans,trans-Farnesyl diphosphate => di-trans,poly-cis-Undecaprenyl diphosphate. trans,trans-Farnesyl diphosphate + 8 Isopentenyl diphosphate <=> di-trans,poly-cis-Undecaprenyl diphosphate + 8 Diphosphate (R06447, EC 2.5.1.31). Catalysed by undecaprenyl diphosphate synthase: ispU (PMK1_02495).
di-trans,poly-cis-Undecaprenyl diphosphate => di-trans,poly-cis-Undecaprenyl phosphate. di-trans,poly-cis-Undecaprenyl diphosphate + H2O <=> di-trans,poly-cis-Undecaprenyl phosphate + Orthophosphate (R05627, EC 3.6.1.27). Catalysed by undecaprenyl-diphosphatase: uppP (PMK1_00936); undecaprenyl-diphosphatase: ybjG (PMK1_03209).

[Other genes on the map]
pbpG_2 (PMK1_01125): Penicillin-binding protein 2D [K03814; EC 2.4.99.28]
mrcA (PMK1_01271): Penicillin-binding protein 1A [K05366; EC 2.4.99.28, 3.4.16.4]
mrcB (PMK1_02472): Murein polymerase [K05365; EC 2.4.99.28, 3.4.16.4]
pbpF (PMK1_00347): Penicillin-binding protein F [K05367; EC 2.4.99.28]
ftsW (PMK1_02401): Cell division protein FtsW [K03588; EC 2.4.99.28]
mrdB (PMK1_03000): Rod shape-determining protein RodA [K05837; EC 2.4.99.28]
spoVD (PMK1_03001): Sporulation-specific penicillin-binding protein [K05515; EC 3.4.16.4]
pbp (PMK1_04155): Beta-lactam-inducible penicillin-binding protein [K05515; EC 3.4.16.4]
ftsI_1 (PMK1_02396): Peptidoglycan synthase FtsI precursor [K03587; EC 3.4.16.4]
ftsI_2 (PMK1_04701): Peptidoglycan synthase FtsI precursor [K03587; EC 3.4.16.4]
dacA (PMK1_02998): D-alanyl-D-alanine carboxypeptidase DacA precursor [K07258; EC 3.4.16.4]
dacC (PMK1_03207): D-alanyl-D-alanine carboxypeptidase DacC precursor [K07258; EC 3.4.16.4]
dacD (PMK1_04911): D-alanyl-D-alanine carboxypeptidase DacD precursor [K07258; EC 3.4.16.4]
dacB (PMK1_01100): D-alanyl-D-alanine carboxypeptidase DacB precursor [K07259; EC 3.4.16.4, 3.4.21.-]

This pathway is Peptidoglycan biosynthesis - Klebsiella pneumoniae PMK1.
KEGG pathway kpx00550
Class: Metabolism > Glycan biosynthesis and metabolism
